Pathway: Nitrogen cycle - Pseudomonas sp. HN11
KEGG pathway pshn01310
Organism: Pseudomonas sp. HN11 (Prokaryotes > Bacteria > other Gammaproteobacteria > Pseudomonas)
Genes are placed on KEGG's reference pathway by orthology. The organism may not use every step.
Only part of this genome's gene assignments is listed here.
Class: Pathway map

This map is essentially the same as map00910 Nitrogen metabolism, but an emphasis here is how chemical compounds are transformed as a biogeochemical cycle and how different microorganisms are involved in specific transformation processes represented by KEGG module M numbers. They include: nitrogen fixation of converting atmospheric nitrogen to ammonia by diazotrophs, such as Rhizobium and Klebsiella, nitrification or oxidation of ammonia to nitrite and nitrate by denitrifying bacteria, such as Nitrosospira, denitrification or reduction of nitrate ultimately to molecular nitrogen by denitrifying bacteria, such as Pseudomonas, dissimilatory nitrate reduction from nitrate to ammonia by many bacteria including Enterobacteria, and annamox or anaerobic ammonium oxidation for conversion of nitrite and ammonium ion directly to molecular nitrogen by certain Planctomycetota. In the nitrogen cycle, eukaryotes are involved only in the energy-consuming assimilatory nitrate reduction. More details of organism groups responsible for each transformation step can be viewed from Taxonomy mapping.

## Reactions
  Nitrite => Ammonia. Ammonia + 3 NAD+ + 2 H2O <=> Nitrite + 3 NADH + 3 H+ (R00787, EC 1.7.1.15). Catalysed by nitrite reductase (NADH) large subunit: nirB (LVW35_13520).
